One subsystem of AGORA2 Enterococcus faecalis TX2137, a genome-scale metabolic model of Enterococcus faecalis TX2137, version 2.01: 11 reactions and 13 genes.

reaction | equation | compartment | EC | gene rule | PMID
ATP:1D-Myo-Inositol-1, 3, 4, 6-Tetrakisphosphate 5-Phosphotransferase | ATP + myo-inositol 1,3,4,6-tetrakisphosphate(8-) → ADP + proton + myo-inositol 1,3,4,5,6-pentakisphosphate(10-) | cytosol | 2.7.1.140 | WP_002360117.1 or HMPREF9494_RS05060 or HMPREF9494_RS15640 | -
Myo-Inositol 1-Phosphatase | Water + 1D-myo-inositol 1-phosphate(2-) → myo-inositol + hydrogenphosphate | cytosol | 3.1.3.25 | HMPREF9494_RS17560 | -
inositol 2 dehydrogenase | myo-inositol + Nicotinamide adenine dinucleotide → 2-Inosose + proton + Nicotinamide adenine dinucleotide - reduced | cytosol | 1.1.1.18 | HMPREF9494_RS18145 or (WP_002356824.1 or WP_002356825.1) | -
2-Inosose dehydratase | 2-Inosose → D-2,3-Diketo 4-deoxy-epi-inositol + Water | cytosol | 4.2.1.44 | HMPREF9494_RS18150 | -
D-2,3-Diketo 4-deoxy-epi-inositol dehydratase | D-2,3-Diketo 4-deoxy-epi-inositol + Water → 2-deoxy-5-keto-D-gluconic acid + proton | cytosol | 3.7.1 | HMPREF9494_RS18125 | -
5-deoxy-glucuronate isomerase (EC 5.3.1.-) | 5-Deoxy glucuronic acid ⇌ 2-deoxy-5-keto-D-gluconic acid | cytosol | 5.3.1.30 | HMPREF9494_RS18130 or WP_002378524.1 | -
2-Deoxy-5-Keto-D-gluconate kinase | ATP + 2-deoxy-5-keto-D-gluconic acid → ADP + 6-phosphonato-5-dehydro-2-deoxy-D-gluconate(3-) + proton | cytosol | 2.7.1.92 | HMPREF9494_RS18120 and (WP_002378524.1 or HMPREF9494_RS18130) | -
D-2,3-Dikety 4-deoxy-epi-inisitol dehydratase | D-2,3-Diketo 4-deoxy-epi-inositol + Water → 5-Deoxy glucuronic acid + proton | cytosol | 3.7.1.22 | HMPREF9494_RS18125 | -
Myo-Inositol 3-Phosphatase | Water + 1D-myo-inositol 3-phosphate(2-) → myo-inositol + hydrogenphosphate | cytosol | 3.1.3.25 | HMPREF9494_RS17560 | -
Myo-Inositol 4-Phosphatase | Water + 1D-myo-inositol 4-phosphate(2-) → myo-inositol + hydrogenphosphate | cytosol | 3.1.3.25 | HMPREF9494_RS17560 | -
ATP:1-phosphatidyl-1D-myo-inositol-4-phosphate 5-phosphotransferase | ATP + 1-phosphatidyl-1D-myo-inositol 4-phosphate(3-) ⇌ ADP + proton + phosphatidylinositol 4,5-bisphosphate | cytosol | - | WP_002366687.1 | -

Genes: HMPREF9494_RS18150, HMPREF9494_RS18130, WP_002378524.1, HMPREF9494_RS18120, HMPREF9494_RS18125, WP_002360117.1, HMPREF9494_RS05060, HMPREF9494_RS15640, HMPREF9494_RS18145, WP_002356824.1, WP_002356825.1, HMPREF9494_RS17560, WP_002366687.1

Subsystem: Inositol phosphate metabolism